iAN1128_hydrogen (SBGlab/PROMICON), a genome-scale metabolic model of an organism or community that the file does not name: subsystems with one or two reactions
The model file names no subsystems; reactions are grouped by the subsystem or pathway that their identifiers have in BiGG, VMH, KEGG or MetaCyc, so a group may be only a fragment of its pathway.

Toluene degradation
- 2 Oxidized ferredoxin + 4-Cresol + H2O ⇌ 2 Reduced ferredoxin + p-Hydroxybenzaldehyde + 4 H in the cytosol. 4-cresol:acceptor oxidoreductase (methyl-hydroxylating), encoded by gapfilled.
- NAD + p-Hydroxybenzaldehyde + H2O ⇌ 4-Hydroxybenzoate + NADH + 2 H in the cytosol. 4-hydroxybenzaldehyde:NAD+ oxidoreductase, encoded by RPA1206 or RPA2153.

Chloroalkane and chloroalkene degradation
- ATP + Reduced ferredoxin + Acetylene + H2O + H → ADP + Oxidized ferredoxin + Ethylene + Orthophosphate in the cytosol. reduced ferredoxin:acetylene oxidoreductase (ATP-hydrolysing), encoded by (RPA1376 and RPA1378 and RPA1379 and RPA1380 and RPA1436 and RPA1437 and RPA1438 and RPA4619 and RPA4620) or (RPA1376 and RPA1378 and RPA1379 and RPA1380 and RPA1436 and RPA1437 and RPA4618 and RPA4619 and RPA4620) or (RPA1376 and RPA1378 and RPA1379 and RPA1435 and RPA1436 and RPA1437 and RPA1438 and RPA4619 and RPA4620) or (RPA1376 and RPA1378 and RPA1379 and RPA1435 and RPA1436 and RPA1437 and RPA4618 and RPA4619 and RPA4620).

Cofactor biosynthesis: Vitamin B12
- S-Adenosyl-L-methionine + Precorrin5 + H2O ⇌ S-Adenosyl-L-homocysteine + Precorrin6X + Acetate + H in the cytosol. Precorrin 5 = Precorrin 6X (EC 2.1.1.152), encoded by RPA2097.

Sulfur metabolism
- 3'-Phosphoadenylylsulfate + Thioredoxin ⇌ Adenosine3',5'-bisphosphate + Sulfite + Thioredoxindisulfide + 2 H in the cytosol. adenosine 3,5-bisphosphate,sulfiteoxidized-thioredoxin oxidoreductase, encoded by RPA0751.
- 3 NADPH + Sulfite + 5 H → 3 NADP + Hydrogensulfide + 3 H2O in the cytosol. hydrogen-sulfideNADP+ oxidoreductase, encoded by RPA4213 and RPA3711.

Pentose and glucuronate interconversions
- UTP + D-Glucose1-phosphate + H ⇌ Diphosphate + UDP-glucose in the cytosol. UTPalpha-D-glucose-1-phosphate uridylyltransferase, encoded by RPA0887.
- 2 NAD + UDP-glucose + H2O ⇌ 2 NADH + UDP-glucuronate + 3 H in the cytosol. UDPglucoseNAD+ oxidoreductase, encoded by RPA4018.

Lysine degradation
- L-Lysine ⇌ (3S)-3,6-Diaminohexanoate in the cytosol. L-Lysine 2,3-aminomutase, encoded by RPA2515.
- 2-Oxo-6-aminocaproate → 1,2-Didehydropiperidine-2-carboxylate + H2O + H in the cytosol. 6-Amino-2-oxohexanoate cyclation, no gene assigned.

Butanoate metabolism
- (R)-3-Hydroxybutanoyl-CoA ⇌ CoA + Poly-beta-hydroxybutyrate in the cytosol. PHB synthase, encoded by RPA2501 or RPA4243.
- NAD + (R)-Malate → NADH + CO2 + Pyruvate in the cytosol. (R)-MalateNAD+ oxidoreductase (decarboxylating), encoded by RPA1742.

(aminomethyl)phosphonate degradation
- Diphosphate + H2O → H + 2 Orthophosphate in the cytosol. Pyrophosphate phosphohydrolase (soluble), encoded by RPA0411.

Carbon fixation pathways in prokaryotes
- FAD + Succinate ⇌ FADH2 + Fumarate in the cytosol. Succinate(acceptor) oxidoreductase, encoded by RPA0216 and RPA0217 and RPA0218 and RPA0219.

superoxide radicals degradation
- 2 O2. + 2 H → H2O2 + Oxygen in the cytosol. Superoxidesuperoxide oxidoreductase, encoded by RPA0225 or RPA1693.

rubber biosynthesis
- Isopentenyldiphosphate + trans,trans-Farnesyldiphosphate + H → Diphosphate + trans,trans,cis-Geranylgeranyldiphosphate in the cytosol. Farnesyl diphosphateIsopentenyl diphosphate farnesyl transferase, encoded by RPA2918.

pentose phosphate pathway (oxidative branch) I
- NADP + D-Glucose6-phosphate ⇌ NADPH + D-Glucono-1,5-lactone6-phosphate + H in the cytosol. D-Glucose-6-phosphateNADP+ 1-oxoreductase, encoded by RPA3636.

superpathway of chorismate metabolism
- GTP + H2O → Formate + 2-Amino-4-hydroxy-6-(erythro-1,2,3-trihydroxypropyl)dihydropteridine in the cytosol. GTP 7,8-8,9-dihydrolase, encoded by RPA3391.

Dioxin degradation
- NADH + Salicylate + 2 H + Oxygen → NAD + Catechol + CO2 + H2O in the cytosol. salicylate,NADHoxygen oxidoreductase (1-hydroxylating,, encoded by RPA3433.

NAD Metabolism
- beta-Alanine + Succinate → Pyridine-2,3-dicarboxylate + 2 H2O + 4 H in the cytosol. rxn00664, encoded by gapfilled.

Inositol phosphate metabolism
- Inositol1-phosphate + H2O → myo-Inositol + Orthophosphate in the cytosol. myo-Inositol 1-phosphate phosphahydrolase, encoded by RPA0904 or RPA0937 or RPA1156.
- Inositol 4-phosphate + H2O → myo-Inositol + Orthophosphate in the cytosol. myo-Inositol 4-phosphate phosphahydrolase, encoded by RPA0904 or RPA0937 or RPA1156.

superpathway of (Kdo)2-lipid A biosynthesis
- D-Arabinose5-phosphate ⇌ D-Ribulose5-phosphate in the cytosol. D-Arabinose-5-phosphate ketol-isomerase, encoded by RPA0879.

homospermidine biosynthesis
- Putrescine + Spermidine ⇌ 1,3-Propanediamine + Homospermidine in the cytosol. Spermidine:putrescine 4-aminobutyltransferase (propane-1,3-diamine-forming), encoded by RPA0865.

L-lysine biosynthesis I
- L-Aspartate4-semialdehyde + Pyruvate → L-2,3-Dihydrodipicolinate + 2 H2O + H in the cytosol. L-Aspartate-4-semialdehyde hydro-lyase (adding pyruvate and, encoded by RPA0898 or RPA1571 or RPA2686 or RPA2998 or RPA3190.

Tropane, piperidine and pyridine alkaloid biosynthesis
- L-Allysine → (S)-2,3,4,5-Tetrahydropyridine-2-carboxylate + H2O + H in the cytosol. 2-Aminoadipate 6-semialdehyde, no gene assigned.

aminopropanol phosphate biosynthesis II
- L-2-Amino-3-oxobutanoicacid + H → Aminoacetone + CO2 in the cytosol. L-2-amino-3-oxobutanoate decarboxylation (spontaneous), no gene assigned.

Styrene degradation
- Acrylamide + H2O + H → Vinylformic acid + NH3 in the cytosol. AMID5, encoded by RPA1700 or RPA1734 or RPA3440 or RPA3628.

Polycyclic aromatic hydrocarbon degradation
- NADH + 1-Hydroxy-2-naphthoate + 2 H + Oxygen → NAD + 1,2-Naphthalenediol + CO2 + H2O in the cytosol. rxn03906, encoded by RPA3433.

ophiobolin F biosynthesis
- Isopentenyldiphosphate + trans,trans,cis-Geranylgeranyldiphosphate → Diphosphate + all-trans-Pentaprenyl diphosphate + H in the cytosol. GGTT, encoded by RPA1040.

Transport, periplasmatic
- H [periplasm] + Nitrogen [periplasm] ⇌ H [cytosol] + Nitrogen [cytosol]. nitrogen transport in via proton symport, no gene assigned.

starch degradation III
- Glycogen + Orthophosphate → D-Glucose1-phosphate in the cytosol. cpd00155 phosphorylase, encoded by RPA4727.